# Sulfur metabolism - Corynebacterium diphtheriae VA01
KEGG pathway cdv00920
Organism: Corynebacterium diphtheriae VA01 (Prokaryotes > Bacteria > Actinomycetota > Corynebacterium)
Genes are placed on KEGG's reference pathway by orthology. The organism may not use every step.
Only part of this genome's gene assignments is listed here.
Class: Metabolism > Energy metabolism

Cysteine biosynthesis, serine => cysteine (module M00021, complete in this genome)
(1) L-Serine => O-Acetyl-L-serine. L-Serine + Acetyl-CoA <=> O-Acetyl-L-serine + CoA (R00586, EC 2.3.1.30). Catalysed by serine O-acetyltransferase: CDVA01_1737.
(2) O-Acetyl-L-serine + Hydrogen sulfide => L-Cysteine. O-Acetyl-L-serine + Hydrogen sulfide <=> L-Cysteine + Acetate (R00897, EC 2.5.1.47). Catalysed by cysteine synthase: cysK (CDVA01_1736).

Further reactions
  3'-Phosphoadenylyl sulfate => Adenylyl sulfate. 3'-Phosphoadenylyl sulfate + H2O <=> Adenylyl sulfate + Orthophosphate (R00508, EC 3.1.3.7). Catalysed by 3'(2'), 5'-bisphosphate nucleotidase: cysQ (CDVA01_0706).
  Thiosulfate => Sulfite. Thiosulfate + Cyanide ion <=> Sulfite + Thiocyanate (R01931, EC 2.8.1.1). Catalysed by thiosulfate/3-mercaptopyruvate sulfurtransferase: sseA (CDVA01_0538), CDVA01_1141, sseB (CDVA01_1918).
  L-Homoserine => O-Succinyl-L-homoserine. Succinyl-CoA + L-Homoserine <=> CoA + O-Succinyl-L-homoserine (R01777, EC 2.3.1.46). Catalysed by homoserine O-acetyltransferase/O-succinyltransferase: metX (CDVA01_0511).
  Alkanesulfonate => Sulfite. Alkanesulfonate + Reduced FMN + Oxygen <=> Aldehyde + FMN + Sulfite + H2O (R07210, EC 1.14.14.5). Catalysed by FMN reductase: CDVA01_1320.
  Methanesulfonic acid => Sulfite. Methanesulfonic acid + Reduced FMN + Oxygen <=> FMN + Sulfite + H2O + Formaldehyde (R10206, EC 1.14.14.34, 1.14.14.5). Catalysed by FMN reductase: CDVA01_1320.

Modules complete in this genome
  Cysteine biosynthesis, serine => cysteine (M00021)
